One subsystem of unknown_taxon_SEED_model (freiburgermsu/CommScores), a genome-scale metabolic model of an organism or community that the file does not name: 17 reactions and 34 genes.
The model file names no subsystems; reactions are grouped by the subsystem or pathway that their identifiers have in BiGG, VMH, KEGG or MetaCyc, so a group may be only a fragment of its pathway.

- L-Glutamine + Chorismate <-> L-Glutamate + ADC in the cytosol. chorismate:L-glutamine aminotransferase (EC 2.6.1.85), encoded by (PR1_S14_assembly.RAST.CDS.3390 or PR1_S14_assembly.RAST.CDS.3390_mRNA) and PR1_S14_assembly.RAST.CDS.3543.
- ATP + L-Glutamate + Dihydropteroate -> ADP + Phosphate + H+ + Dihydrofolate in the cytosol. 7,8-dihydropteroate:L-glutamate ligase (ADP-forming) (EC 6.3.2.12, 6.3.2.17), encoded by PR1_S14_assembly.RAST.CDS.4965 and PR1_S14_assembly.RAST.CDS.4965.
- ATP + L-Glutamate + Tetrahydrofolate -> ADP + Phosphate + H+ + THF-L-glutamate in the cytosol. Tetrahydrofolate:L-glutamate gamma-ligase (ADP-forming) (EC 6.3.2.17), encoded by PR1_S14_assembly.RAST.CDS.4965.
- ADC -> Pyruvate + H+ + ABEE in the cytosol. 4-amino-4-deoxychorismate pyruvate-lyase (EC 4.1.3.38), encoded by PR1_S14_assembly.RAST.CDS.3463 or PR1_S14_assembly.RAST.CDS.3463_mRNA.
- ABEE + 2-Amino-4-hydroxy-6-hydroxymethyl-7-8-dihydropteridinediphosphate -> PPi + H+ + Dihydropteroate in the cytosol. 2 amino 4 hydroxy 6 hydroxymethyl 7 8 dihydropteridine diphosphate 4 aminobenzoate 2 amino 4 hydroxydihydropteridine 6 methenyltransferase (EC 2.5.1.15), encoded by (PR1_S14_assembly.RAST.CDS.2419 or PR1_S14_assembly.RAST.CDS.2419_mRNA) or (PR1_S14_assembly.RAST.CDS.2401 or PR1_S14_assembly.RAST.CDS.2401_mRNA or PR1_S14_assembly.RAST.CDS.3569 or PR1_S14_assembly.RAST.CDS.3569_mRNA).
- ABEE + 6-hydroxymethyl dihydropterin <-> H2O + Dihydropteroate in the cytosol. 2 amino 4 hydroxy 6 hydroxymethyl 7 8 dihydropteridine 4 aminobenzoate 2 amino 4 hydroxydihydropteridine 6 methenyltransferase (EC 2.5.1.15), encoded by (PR1_S14_assembly.RAST.CDS.2419 or PR1_S14_assembly.RAST.CDS.2419_mRNA) or (PR1_S14_assembly.RAST.CDS.2401 or PR1_S14_assembly.RAST.CDS.2401_mRNA or PR1_S14_assembly.RAST.CDS.3569 or PR1_S14_assembly.RAST.CDS.3569_mRNA).
- H2O + GTP -> Formamidopyrimidine nucleoside triphosphate in the cytosol. GTP 8 9 hydrolase (EC 3.5.4.16), encoded by (PR1_S14_assembly.RAST.CDS.4575 or PR1_S14_assembly.RAST.CDS.5026) or PR1_S14_assembly.RAST.CDS.923.
- H2O + Formamidopyrimidine nucleoside triphosphate <-> Formate + H+ + 2,5-Diaminopyrimidine nucleoside triphosphate in the cytosol. formamidopyrimidine nucleoside triphosphate amidohydrolase (EC 3.5.4.16), encoded by (PR1_S14_assembly.RAST.CDS.4575 or PR1_S14_assembly.RAST.CDS.5026) or PR1_S14_assembly.RAST.CDS.923.
- 2,5-Diaminopyrimidine nucleoside triphosphate <-> 2,5-Diamino-6-(5'-triphosphoryl-3',4'-trihydroxy-2'-oxopentyl)- amino-4-oxopyrimidine in the cytosol. 2 5 Diaminopyrimidine nucleoside triphosphate mutase (EC 3.5.4.16), encoded by (PR1_S14_assembly.RAST.CDS.4575 or PR1_S14_assembly.RAST.CDS.5026) or PR1_S14_assembly.RAST.CDS.923.
- 2,5-Diamino-6-(5'-triphosphoryl-3',4'-trihydroxy-2'-oxopentyl)- amino-4-oxopyrimidine -> H2O + 7,8-Dihydroneopterin 3'-triphosphate in the cytosol. 2 Amino 4 hydroxy 6 erythro 1 2 3 trihydroxypropyl dihydropteridine triphosphate hydrolase (EC 3.5.4.16), encoded by (PR1_S14_assembly.RAST.CDS.4575 or PR1_S14_assembly.RAST.CDS.5026) or PR1_S14_assembly.RAST.CDS.923 or PR1_S14_assembly.RAST.CDS.1712.
- 3 H2O + 7,8-Dihydroneopterin 3'-triphosphate -> 3 Phosphate + 3 H+ + Dihydroneopterin in the cytosol. 2 Amino 4 hydroxy 6 erythro 1 2 3 trihydroxypropyl dihydropteridine triphosphate phosphohydrolase alkaline optimum (EC 3.1.3.1), encoded by (PR1_S14_assembly.RAST.CDS.1439 or PR1_S14_assembly.RAST.CDS.1439_mRNA or PR1_S14_assembly.RAST.CDS.2937 or PR1_S14_assembly.RAST.CDS.2937_mRNA) or (PR1_S14_assembly.RAST.CDS.1760 or PR1_S14_assembly.RAST.CDS.1760_mRNA).
- Dihydroneopterin <-> Glycolaldehyde + 6-hydroxymethyl dihydropterin in the cytosol. 2 amino 4 hydroxy 6 D erythro 1 2 3 trihydroxypropyl 7 8 dihydropteridine glycolaldehyde lyase (EC 4.1.2.25), encoded by PR1_S14_assembly.RAST.CDS.3570 or PR1_S14_assembly.RAST.CDS.3570_mRNA.
- ATP + 6-hydroxymethyl dihydropterin -> AMP + H+ + 2-Amino-4-hydroxy-6-hydroxymethyl-7-8-dihydropteridinediphosphate in the cytosol. ATP 2 amino 4 hydroxy 6 hydroxymethyl 7 8 dihydropteridine 6 pyrophosphotransferase (EC 2.7.6.3), encoded by PR1_S14_assembly.RAST.CDS.2401 or PR1_S14_assembly.RAST.CDS.2401_mRNA or PR1_S14_assembly.RAST.CDS.3569 or PR1_S14_assembly.RAST.CDS.3569_mRNA.
- H2O + 7,8-Dihydroneopterin 3'-triphosphate <-> H+ + Acetaldehyde + Triphosphate + 2-amino-4-oxo-3,4,5,6,7,8-hexahydropteridine-6-carboxylate in the cytosol. 7 8 dihydroneopterin 3 triphosphate acetaldehyde lyase 6 carboxy 5 6 7 8 tetrahydropterin and triphosphate forming (EC 4.1.2.50), encoded by PR1_S14_assembly.RAST.CDS.5552 or PR1_S14_assembly.RAST.CDS.5552_mRNA.
- H+ + 2-amino-4-oxo-3,4,5,6,7,8-hexahydropteridine-6-carboxylate -> NH3 + 2-amino-4-oxo-4,7-dihydro-3H-pyrrolo[2,3-d]pyrimidine-5-carboxylate in the cytosol. 6-carboxy-5,6,7,8-tetrahydropterin ammonia-lyase (EC 4.3.99.3), encoded by PR1_S14_assembly.RAST.CDS.4330 or PR1_S14_assembly.RAST.CDS.4330_mRNA.
- ATP + NH3 + 2-amino-4-oxo-4,7-dihydro-3H-pyrrolo[2,3-d]pyrimidine-5-carboxylate -> H2O + ADP + Phosphate + H+ + 7-Cyano-7-deazaguanine in the cytosol. 7-carboxy-7-carbaguanine:ammonia ligase (ADP-forming) (EC 6.3.4.20), encoded by PR1_S14_assembly.RAST.CDS.4331 or PR1_S14_assembly.RAST.CDS.4331_mRNA or PR1_S14_assembly.RAST.CDS.5052 or PR1_S14_assembly.RAST.CDS.5052_mRNA.
- 2 NADP + Base Q <-> 2 NADPH + 3 H+ + 7-Cyano-7-deazaguanine in the cytosol. 7 aminomethyl 7 carbaguanine NADP plus oxidoreductase (EC 1.7.1.13), encoded by PR1_S14_assembly.RAST.CDS.4648 or PR1_S14_assembly.RAST.CDS.4648_mRNA.

Genes: PR1_S14_assembly.RAST.CDS.2419, PR1_S14_assembly.RAST.CDS.2419_mRNA, PR1_S14_assembly.RAST.CDS.2401, PR1_S14_assembly.RAST.CDS.2401_mRNA, PR1_S14_assembly.RAST.CDS.3569, PR1_S14_assembly.RAST.CDS.3569_mRNA, PR1_S14_assembly.RAST.CDS.3570, PR1_S14_assembly.RAST.CDS.3570_mRNA, PR1_S14_assembly.RAST.CDS.4575, PR1_S14_assembly.RAST.CDS.5026, PR1_S14_assembly.RAST.CDS.923, PR1_S14_assembly.RAST.CDS.1712, PR1_S14_assembly.RAST.CDS.1439, PR1_S14_assembly.RAST.CDS.1439_mRNA, PR1_S14_assembly.RAST.CDS.2937, PR1_S14_assembly.RAST.CDS.2937_mRNA, PR1_S14_assembly.RAST.CDS.1760, PR1_S14_assembly.RAST.CDS.1760_mRNA, PR1_S14_assembly.RAST.CDS.3463, PR1_S14_assembly.RAST.CDS.3463_mRNA, PR1_S14_assembly.RAST.CDS.3390, PR1_S14_assembly.RAST.CDS.3390_mRNA, PR1_S14_assembly.RAST.CDS.3543, PR1_S14_assembly.RAST.CDS.4965, PR1_S14_assembly.RAST.CDS.4648, PR1_S14_assembly.RAST.CDS.4648_mRNA, PR1_S14_assembly.RAST.CDS.4331, PR1_S14_assembly.RAST.CDS.4331_mRNA, PR1_S14_assembly.RAST.CDS.5052, PR1_S14_assembly.RAST.CDS.5052_mRNA, PR1_S14_assembly.RAST.CDS.4330, PR1_S14_assembly.RAST.CDS.4330_mRNA, PR1_S14_assembly.RAST.CDS.5552, PR1_S14_assembly.RAST.CDS.5552_mRNA

Subsystem: Folate biosynthesis